# Biosynthesis of secondary metabolites - Burkholderia thailandensis MSMB121 (part 2 of 3)
KEGG pathway btd01110
Organism: Burkholderia thailandensis MSMB121 (Prokaryotes > Bacteria > Betaproteobacteria > Burkholderia)
Projected from a reference pathway through KEGG orthologs, so not all of it need apply to this organism.

[Lysine biosynthesis, DAP aminotransferase pathway, aspartate => lysine (module M00527, partly present)]
4. (2S,4S)-4-Hydroxy-2,3,4,5-tetrahydrodipicolinate <=> 2,3,4,5-Tetrahydrodipicolinate. 2,3,4,5-Tetrahydrodipicolinate + NAD+ + H2O <=> (2S,4S)-4-Hydroxy-2,3,4,5-tetrahydrodipicolinate + NADH + H+ (R04198, EC 1.17.1.8). Catalysed by 4-hydroxy-tetrahydrodipicolinate reductase: dapB (BTI_667). Alternatively: 2,3,4,5-Tetrahydrodipicolinate + NADP+ + H2O <=> (2S,4S)-4-Hydroxy-2,3,4,5-tetrahydrodipicolinate + NADPH + H+ (R04199, EC 1.17.1.8). Catalysed by 4-hydroxy-tetrahydrodipicolinate reductase: dapB.
5. 2,3,4,5-Tetrahydrodipicolinate <=> LL-2,6-Diaminoheptanedioate. Reaction R07613. No gene is listed for this step.
6. LL-2,6-Diaminoheptanedioate <=> meso-2,6-Diaminoheptanedioate (R02735, EC 5.1.1.7). Catalysed by diaminopimelate epimerase: dapF (BTI_3548), dapF (BTI_5836).
7. meso-2,6-Diaminoheptanedioate <=> L-Lysine. meso-2,6-Diaminoheptanedioate <=> L-Lysine + CO2 (R00451, EC 4.1.1.20). Catalysed by diaminopimelate decarboxylase: lysA (BTI_389), BTI_4428.

[Ornithine-ammonia cycle (module M00978, partly present)]
1. Ammonia <=> L-Glutamine. ATP + L-Glutamate + Ammonia <=> ADP + Orthophosphate + L-Glutamine (R00253, EC 6.3.1.2). Catalysed by glutamine synthetase: BTI_1298, glnA (BTI_1315), BTI_4312.
2. L-Glutamine <=> Carbamoyl phosphate. 2 ATP + L-Glutamine + HCO3- + H2O <=> 2 ADP + Orthophosphate + L-Glutamate + Carbamoyl phosphate (R00575, EC 6.3.5.5). Catalysed by carbamoyl-phosphate synthase large subunit: carB (BTI_2482); carbamoyl-phosphate synthase small subunit: carA (BTI_2484).
3. Carbamoyl phosphate <=> L-Citrulline. Carbamoyl phosphate + L-Ornithine <=> Orthophosphate + L-Citrulline (R01398, EC 2.1.3.3). Catalysed by ornithine carbamoyltransferase: argF (BTI_2019), argF (BTI_2952).
4. L-Citrulline <=> N-(L-Arginino)succinate. ATP + L-Citrulline + L-Aspartate <=> AMP + Diphosphate + N-(L-Arginino)succinate (R01954, EC 6.3.4.5). Catalysed by argininosuccinate synthase: argG (BTI_3426).
5. N-(L-Arginino)succinate <=> L-Arginine. N-(L-Arginino)succinate <=> Fumarate + L-Arginine (R01086, EC 4.3.2.1). Catalysed by argininosuccinate lyase: argH (BTI_2823).
6. L-Arginine <=> CO2 + Ammonia. Reaction R13308. No gene is listed for this step.

[C10-C20 isoprenoid biosynthesis, bacteria (module M00364, partly present)]
1. Dimethylallyl diphosphate + Isopentenyl diphosphate <=> Geranyl diphosphate. Dimethylallyl diphosphate + Isopentenyl diphosphate <=> Diphosphate + Geranyl diphosphate (R01658, EC 2.5.1.1). Catalysed by farnesyl diphosphate synthase: BTI_5222.
2. Geranyl diphosphate + Isopentenyl diphosphate <=> trans,trans-Farnesyl diphosphate. Geranyl diphosphate + Isopentenyl diphosphate <=> Diphosphate + trans,trans-Farnesyl diphosphate (R02003, EC 2.5.1.10). Catalysed by farnesyl diphosphate synthase: BTI_5222.
3. trans,trans-Farnesyl diphosphate + Isopentenyl diphosphate <=> Geranylgeranyl diphosphate. Reaction R02061. No gene is listed for this step.

[Further reactions]
- trans,trans-Farnesyl diphosphate <=> Presqualene diphosphate. 2 trans,trans-Farnesyl diphosphate <=> Diphosphate + Presqualene diphosphate (R00702, EC 2.5.1.21). Catalysed by farnesyl-diphosphate farnesyltransferase: BTI_4497.
- Presqualene diphosphate <=> Squalene. Presqualene diphosphate + NADPH + H+ <=> Diphosphate + Squalene + NADP+ (R02872, EC 2.5.1.21). Catalysed by farnesyl-diphosphate farnesyltransferase: BTI_4497.
- 3-Oxo-OPC8-CoA <=> OPC6-CoA. OPC6-CoA + Acetyl-CoA <=> CoA + 3-Oxo-OPC8-CoA (R07891, EC 2.3.1.16). Catalysed by acetyl-CoA acyltransferase: BTI_1635, BTI_3138.
- 3-Oxo-OPC6-CoA <=> OPC4-CoA. OPC4-CoA + Acetyl-CoA <=> CoA + 3-Oxo-OPC6-CoA (R07895, EC 2.3.1.16). Catalysed by acetyl-CoA acyltransferase: BTI_1635, BTI_3138.
- 3-Oxo-OPC4-CoA <=> (+)-7-Isojasmonic acid CoA. (+)-7-Isojasmonic acid CoA + Acetyl-CoA <=> CoA + 3-Oxo-OPC4-CoA (R07899, EC 2.3.1.16). Catalysed by acetyl-CoA acyltransferase: BTI_1635, BTI_3138.
- Geranylgeranyl diphosphate <=> Prephytoene diphosphate. 2 Geranylgeranyl diphosphate <=> Diphosphate + Prephytoene diphosphate (R02065, EC 2.5.1.32). Catalysed by 15-cis-phytoene synthase: hpnD (BTI_1549).
- Prephytoene diphosphate <=> 15-cis-Phytoene. Prephytoene diphosphate <=> Diphosphate + 15-cis-Phytoene (R04218, EC 2.5.1.32). Catalysed by 15-cis-phytoene synthase: hpnD.
- Acetyl-CoA <=> Acetoacetyl-CoA. 2 Acetyl-CoA <=> CoA + Acetoacetyl-CoA (R00238, EC 2.3.1.16, 2.3.1.9). Catalysed by acetyl-CoA C-acetyltransferase: BTI_1635, BTI_1749, BTI_1755, BTI_3361, BTI_65; acetyl-CoA acyltransferase: BTI_1635, BTI_3138.
- trans-Anhydromevalonate 5-phosphate <=> Isopentenyl phosphate. trans-Anhydromevalonate 5-phosphate <=> Isopentenyl phosphate + CO2 (R12895, EC 4.1.1.126). Catalysed by flavin prenyltransferase: BTI_522.
- 2-Phosphoglycolate <=> Glycolate. 2-Phosphoglycolate + H2O <=> Glycolate + Orthophosphate (R01334, EC 3.1.3.18). Catalysed by phosphoglycolate phosphatase: BTI_1180, gph (BTI_551).
- Glycolate + Oxygen <=> Glyoxylate + Hydrogen peroxide (R00475, EC 1.1.3.15). Catalysed by glycolate dehydrogenase FAD-linked subunit: BTI_765; glycolate dehydrogenase FAD-binding subunit: BTI_764; glycolate dehydrogenase iron-sulfur subunit: BTI_763.
- Hydrogen peroxide <=> Oxygen. 2 Hydrogen peroxide <=> Oxygen + 2 H2O (R00009, EC 1.11.1.6). Catalysed by catalase: katB (BTI_4693), BTI_55.
- Glyoxylate + L-Glutamate <=> 2-Oxoglutarate + Glycine. Glycine + 2-Oxoglutarate <=> Glyoxylate + L-Glutamate (R00372, EC 2.6.1.-). Catalysed by 2-aminoadipate transaminase: BTI_2753, BTI_3957.
- Glycine <=> L-Serine. 5,10-Methylenetetrahydrofolate + Glycine + H2O <=> Tetrahydrofolate + L-Serine (R00945, EC 2.1.2.1). Catalysed by glycine hydroxymethyltransferase: glyA2 (BTI_5376), BTI_846.
- Hydroxypyruvate <=> D-Glycerate. D-Glycerate + NAD+ <=> Hydroxypyruvate + NADH + H+ (R01388, EC 1.1.1.81). Catalysed by glyoxylate/hydroxypyruvate/2-ketogluconate reductase: BTI_1171, ghrB (BTI_1792); glyoxylate/hydroxypyruvate reductase: ghrA (BTI_3395).
- Hydroxypyruvate <=> D-Glycerate. D-Glycerate + NADP+ <=> Hydroxypyruvate + NADPH + H+ (R01392, EC 1.1.1.79, 1.1.1.81). Catalysed by glyoxylate/hydroxypyruvate/2-ketogluconate reductase: BTI_1171, ghrB; glyoxylate/hydroxypyruvate reductase: ghrA.
- Glycine <=> Ammonia. Glycine + Tetrahydrofolate + NAD+ <=> 5,10-Methylenetetrahydrofolate + Ammonia + CO2 + NADH + H+ (R01221, EC 1.4.1.27). Catalysed by glycine cleavage system P protein (glycine dehydrogenase): gcvP (BTI_201); dihydrolipoyl dehydrogenase: lpdA (BTI_1337), lpdA (BTI_2305), lpdA (BTI_4845); glycine cleavage system T protein (aminomethyltransferase): gcvT (BTI_203); glycine cleavage system H protein: gcvH (BTI_202).
- Demethylmenaquinol <=> Menaquinol. Demethylmenaquinol + S-Adenosyl-L-methionine <=> Menaquinol + S-Adenosyl-L-homocysteine (R09736, EC 2.1.1.163). Catalysed by demethylmenaquinone methyltransferase / 2-methoxy-6-polyprenyl-1,4-benzoquinol methylase: BTI_3151.
- 3,4-Dihydroxy-L-phenylalanine <=> 4,5-seco-Dopa. 3,4-Dihydroxy-L-phenylalanine + Oxygen <=> 4,5-seco-Dopa (R08836, EC 1.13.11.-). Catalysed by 4,5-DOPA dioxygenase extradiol: BTI_521.
- D-Fructose 6-phosphate <=> D-Mannose 6-phosphate. D-Mannose 6-phosphate <=> D-Fructose 6-phosphate (R00772, EC 5.3.1.8). Catalysed by mannose-1-phosphate guanylyltransferase / mannose-6-phosphate isomerase: BTI_3183, BTI_5158, BTI_795.
- D-Mannose 6-phosphate <=> D-Mannose 1-phosphate (R01818, EC 5.4.2.8). Catalysed by phosphomannomutase / phosphoglucomutase: BTI_940.
- D-Mannose 1-phosphate <=> GDP-mannose. GTP + D-Mannose 1-phosphate <=> Diphosphate + GDP-mannose (R00885, EC 2.7.7.13). Catalysed by mannose-1-phosphate guanylyltransferase / mannose-6-phosphate isomerase: BTI_3183, BTI_5158, BTI_795.
- Isopenicillin N <=> Penicillin N (R04147, EC 5.1.1.17). Catalysed by isopenicillin-N epimerase: BTI_5642.
- Uroporphyrinogen III <=> Precorrin 2. 2 S-Adenosyl-L-methionine + Uroporphyrinogen III <=> 2 S-Adenosyl-L-homocysteine + Precorrin 2 (R03194, EC 2.1.1.107). Catalysed by uroporphyrin-III C-methyltransferase: cobA (BTI_2866), cobA (BTI_3744); uroporphyrinogen III methyltransferase / synthase: BTI_2817.
- Anthranilate <=> Anthraniloyl-CoA. ATP + Anthranilate + CoA <=> AMP + Diphosphate + Anthraniloyl-CoA (R00982, EC 6.2.1.32). Catalysed by 2-aminobenzoate-CoA ligase: BTI_4297.
- Anthraniloyl-CoA <=> 2-Methylquinolin-4-ol. Anthraniloyl-CoA + 2 Malonyl-CoA <=> 2-Methylquinolin-4-ol + 3 CO2 + 3 CoA (R12049, EC 2.3.1.-). Catalysed by acyl carrier protein: acpP (BTI_1191), BTI_4006.
- Indoleglycerol phosphate <=> Indole. Indoleglycerol phosphate <=> Indole + D-Glyceraldehyde 3-phosphate (R02340, EC 4.2.1.20). Catalysed by tryptophan synthase alpha chain: trpA; tryptophan synthase beta chain: trpB.
- L-Methionine <=> S-Adenosyl-L-methionine. Orthophosphate + Diphosphate + S-Adenosyl-L-methionine <=> ATP + L-Methionine + H2O (R00177, EC 2.5.1.6). Catalysed by S-adenosylmethionine synthetase: metK (BTI_3546).
- (2-Aminobenzoyl)acetyl-CoA <=> (2-Aminobenzoyl)acetate. (2-Aminobenzoyl)acetyl-CoA + H2O <=> (2-Aminobenzoyl)acetate + CoA (R11542, EC 3.1.2.32). Catalysed by 2-aminobenzoylacetyl-CoA thioesterase: BTI_4293.
- L-4-Hydroxyphenylglycine + L-Arginine + L-Serine <=> Nocardicin G. 5 ATP + 3 L-4-Hydroxyphenylglycine + L-Arginine + L-Serine + H2O <=> 5 AMP + 5 Diphosphate + Nocardicin G + L-4-Hydroxyphenylglycyl-L-arginine (R10880). Catalysed by MbtH protein: BTI_2068, mbtH (BTI_5318).
- Phosphoenolpyruvate <=> 3-Phosphonopyruvate (R00661, EC 5.4.2.9). Catalysed by phosphoenolpyruvate phosphomutase: aepX (BTI_5338), BTI_5422.
- 3-Phosphonopyruvate <=> Phosphonoacetaldehyde. 3-Phosphonopyruvate <=> Phosphonoacetaldehyde + CO2 (R04053, EC 4.1.1.82). Catalysed by phosphonopyruvate decarboxylase: aepY (BTI_5337).
- Prephenate <=> L-Arogenate. Oxaloacetate + L-Arogenate <=> L-Aspartate + Prephenate (R01731, EC 2.6.1.57). Catalysed by aromatic-amino-acid transaminase: BTI_4367, tyrB.
- L-Arogenate <=> L-Phenylalanine. L-Arogenate <=> L-Phenylalanine + H2O + CO2 (R00691, EC 4.2.1.51, 4.2.1.91). Catalysed by cyclohexadienyl dehydratase: pheC; chorismate mutase / prephenate dehydratase: pheA.
- 3-Dehydroshikimate <=> 3,4-Dihydroxybenzoate. 3-Dehydroshikimate <=> 3,4-Dihydroxybenzoate + H2O (R01627, EC 4.2.1.118). Catalysed by 3-dehydroshikimate dehydratase: BTI_4391.
- L-Glutamate + L-Cysteine => gamma-L-Glutamyl-L-cysteine. ATP + L-Glutamate + L-Cysteine <=> ADP + Orthophosphate + gamma-L-Glutamyl-L-cysteine (R00894, EC 6.3.2.2). Catalysed by glutamate---cysteine ligase: gshA (BTI_16), gshA (BTI_3297).
- L-Histidine => Hercynine. L-Histidine + 3 S-Adenosyl-L-methionine + H+ <=> Hercynine + 3 S-Adenosyl-L-homocysteine (R01169, EC 2.1.1.44). Catalysed by L-histidine Nalpha-methyltransferase: BTI_5533.
- trans,trans-Farnesyl diphosphate <=> di-trans,poly-cis-Undecaprenyl diphosphate. trans,trans-Farnesyl diphosphate + 8 Isopentenyl diphosphate <=> di-trans,poly-cis-Undecaprenyl diphosphate + 8 Diphosphate (R06447, EC 2.5.1.31). Catalysed by undecaprenyl diphosphate synthase: uppS (BTI_1475).
- trans,trans-Farnesyl diphosphate <=> all-trans-Octaprenyl diphosphate. trans,trans-Farnesyl diphosphate + 5 Isopentenyl diphosphate <=> all-trans-Octaprenyl diphosphate + 5 Diphosphate (R09248, EC 2.5.1.90). Catalysed by octaprenyl-diphosphate synthase: BTI_602.
- S-Farnesyl protein <=> Protein C-terminal S-farnesyl-L-cysteine. S-Farnesyl protein + H2O <=> Protein C-terminal S-farnesyl-L-cysteine + Peptide (R09845, EC 3.4.24.84). Catalysed by STE24 endopeptidase: BTI_1142.
- Acyl-carrier protein + Malonyl-CoA <=> Malonyl-[acyl-carrier protein]. Malonyl-CoA + Acyl-carrier protein <=> CoA + Malonyl-[acyl-carrier protein] (R01626, EC 2.3.1.39). Catalysed by [acyl-carrier-protein] S-malonyltransferase: fabD (BTI_1189), mdcH (BTI_2495).
- Acetyl-CoA <=> Malonyl-CoA. ATP + Acetyl-CoA + HCO3- <=> ADP + Orthophosphate + Malonyl-CoA (R00742, EC 6.4.1.2). Catalysed by acetyl-CoA carboxylase, biotin carboxylase subunit: accC (BTI_624); acetyl-CoA carboxylase carboxyl transferase subunit alpha: accA (BTI_1397), accA (BTI_5559); acetyl-CoA carboxylase carboxyl transferase subunit beta: accD (BTI_4208); acetyl-CoA carboxylase biotin carboxyl carrier protein: accB (BTI_625).
- Acetaldehyde <=> Acetate. Acetaldehyde + NAD+ + H2O <=> Acetate + NADH + H+ (R00710, EC 1.2.1.3). Catalysed by aldehyde dehydrogenase (NAD+): BTI_1765, BTI_2813.
- Acetate <=> Acetyl-CoA. ATP + Acetate + CoA <=> AMP + Diphosphate + Acetyl-CoA (R00235, EC 6.2.1.1). Catalysed by acetyl-CoA synthetase: BTI_2454, acs (BTI_4347), BTI_5431.
- Propanoyl-CoA + Acetyl-CoA <=> 2-Methylacetoacetyl-CoA. Propanoyl-CoA + Acetyl-CoA <=> CoA + 2-Methylacetoacetyl-CoA (R00927, EC 2.3.1.16). Catalysed by acetyl-CoA acyltransferase: BTI_1635, BTI_3138.
- cis-beta-D-Glucosyl-2-hydroxycinnamate <=> cis-2-Hydroxycinnamate. cis-beta-D-Glucosyl-2-hydroxycinnamate + H2O <=> cis-2-Hydroxycinnamate + D-Glucose (R04998, EC 3.2.1.21). Catalysed by beta-glucosidase: BTI_2809, BTI_4130.
- Acetaldehyde <=> Acetate. Acetaldehyde + NADP+ + H2O <=> Acetate + NADPH + H+ (R00711, EC 1.2.1.-). Catalysed by aldehyde dehydrogenase: acoD (BTI_195).
- Malonyl-CoA <=> Dodecanoyl-[acyl-carrier protein]. Malonyl-CoA + Acetyl-CoA <=> Dodecanoyl-[acyl-carrier protein] (R11671). Catalysed by 3-oxoacyl-[acyl-carrier protein] reductase: fabG (BTI_1190), BTI_2682, BTI_2814, BTI_5685; enoyl-[acyl-carrier protein] reductase I: fabI (BTI_1422), fabI (BTI_5539); [acyl-carrier-protein] S-malonyltransferase: fabD, mdcH.
- L-Phenylalanine <=> Phenylpyruvate. L-Phenylalanine + H2O + NAD+ <=> Phenylpyruvate + Ammonia + NADH + H+ (R00688, EC 1.4.1.20). Catalysed by phenylalanine dehydrogenase: BTI_5242.
- Phosphoenolpyruvate + Glycerone <=> Pyruvate + Glycerone phosphate (R01012, EC 2.7.1.121). Catalysed by phosphoenolpyruvate---glycerone phosphotransferase subunit DhaK: BTI_4465.
- Pyruvate <=> Phosphoenolpyruvate. ATP + Pyruvate + H2O <=> AMP + Phosphoenolpyruvate + Orthophosphate (R00199, EC 2.7.9.2). Catalysed by pyruvate, water dikinase: ppsA (BTI_1489).
- Pyruvate <=> Phosphoenolpyruvate. ATP + Pyruvate <=> ADP + Phosphoenolpyruvate (R00200, EC 2.7.1.40). Catalysed by pyruvate kinase: pyk (BTI_3023), pyk (BTI_4661).
- Pyruvate <=> Acetyl-CoA. Pyruvate + CoA + NAD+ <=> Acetyl-CoA + CO2 + NADH + H+ (R00209, EC 1.2.1.104). Catalysed by pyruvate dehydrogenase E1 component: aceE (BTI_1334), aceE (BTI_4222); dihydrolipoyl dehydrogenase: lpdA; pyruvate dehydrogenase E2 component (dihydrolipoyllysine-residue acetyltransferase): BTI_1336, acoC (BTI_1704).
- Oxaloacetate <=> Phosphoenolpyruvate. GTP + Oxaloacetate <=> GDP + Phosphoenolpyruvate + CO2 (R00431, EC 4.1.1.32). Catalysed by phosphoenolpyruvate carboxykinase (GTP): BTI_2507.
- Oxaloacetate <=> Phosphoenolpyruvate. ITP + Oxaloacetate <=> IDP + Phosphoenolpyruvate + CO2 (R00726, EC 4.1.1.32). Catalysed by phosphoenolpyruvate carboxykinase (GTP): BTI_2507.
- 4-Coumarate <=> 4-Hydroxystyrene. 4-Coumarate <=> 4-Hydroxystyrene + CO2 (R02952, EC 4.1.1.102). Catalysed by flavin prenyltransferase: BTI_522.
- Sinapyl alcohol <=> Syringyl lignin (R03919, EC 1.11.1.21). Catalysed by catalase-peroxidase: katG (BTI_744).
- L-Tyrosine <=> 3,4-Dihydroxy-L-phenylalanine. L-Tyrosine + Oxygen <=> 3,4-Dihydroxy-L-phenylalanine + H2O (R00731, EC 1.14.18.1). Catalysed by tyrosinase: BTI_3837.
- L-Tyrosine <=> 3-(4-Hydroxyphenyl)pyruvate. L-Tyrosine + 2-Oxoglutarate <=> 3-(4-Hydroxyphenyl)pyruvate + L-Glutamate (R00734, EC 2.6.1.57, 2.6.1.9). Catalysed by histidinol-phosphate aminotransferase: hisC; aromatic-amino-acid transaminase: BTI_4367, tyrB.
- Tyramine <=> Dopamine. Tyramine + Oxygen + NADH + H+ <=> Dopamine + NAD+ + H2O (R02383, EC 1.14.18.1). Catalysed by tyrosinase: BTI_3837.
- L-Tyrosine <=> 3-(4-Hydroxyphenyl)pyruvate. L-Tyrosine + H2O + NAD+ <=> 3-(4-Hydroxyphenyl)pyruvate + Ammonia + NADH + H+ (R09830, EC 1.4.1.20). Catalysed by phenylalanine dehydrogenase: BTI_5242.
- Coniferyl alcohol <=> Guaiacyl lignin (R02596, EC 1.11.1.21). Catalysed by catalase-peroxidase: katG.
- 4-Coumaryl alcohol <=> p-Hydroxyphenyl lignin (R04007, EC 1.11.1.21). Catalysed by catalase-peroxidase: katG.
- Dimethylallyl diphosphate <=> tRNA containing 6-isopentenyladenosine. Dimethylallyl diphosphate + tRNA adenine <=> Diphosphate + tRNA containing 6-isopentenyladenosine (R01122, EC 2.5.1.75). Catalysed by tRNA dimethylallyltransferase: miaA (BTI_791).
- Dimethylallyl diphosphate <=> 1-Hydroxy-2-methyl-2-butenyl 4-diphosphate. Dimethylallyl diphosphate + 2 Oxidized ferredoxin + H2O <=> 1-Hydroxy-2-methyl-2-butenyl 4-diphosphate + 2 Reduced ferredoxin + 2 H+ (R08210, EC 1.17.7.4). Catalysed by 4-hydroxy-3-methylbut-2-en-1-yl diphosphate reductase: ispH.
- Menaquinone <=> Menaquinol. Menaquinone + H+ + NADH <=> Menaquinol + NAD+ (R02964, EC 1.6.5.2). Catalysed by NAD(P)H dehydrogenase (quinone): BTI_4610; NAD(P)H dehydrogenase (quinone): wrbA (BTI_2360), BTI_308.
- Phylloquinol <=> Phylloquinone. Phylloquinone + NADH + H+ <=> Phylloquinol + NAD+ (R03816, EC 1.6.5.2). Catalysed by NAD(P)H dehydrogenase (quinone): BTI_4610; NAD(P)H dehydrogenase (quinone): wrbA, BTI_308.
- Diacetyl <=> (S)-Acetoin. Diacetyl + NADH + H+ <=> (S)-Acetoin + NAD+ (R09078, EC 1.1.1.304). Catalysed by meso-butanediol dehydrogenase / (S,S)-butanediol dehydrogenase / diacetyl reductase: BTI_1700.
- L-Valine <=> 3-Methyl-2-oxobutanoic acid. L-Valine + Pyruvate <=> 3-Methyl-2-oxobutanoic acid + L-Alanine (R01215, EC 2.6.1.66). Catalysed by alanine-synthesizing transaminase: BTI_1685.
- 2-Oxoglutarate <=> Succinyl-CoA. 2-Oxoglutarate + CoA + NAD+ <=> Succinyl-CoA + CO2 + NADH + H+ (R08549, EC 1.2.1.105). Catalysed by 2-oxoglutarate dehydrogenase E1 component: sucA (BTI_2307); dihydrolipoyl dehydrogenase: lpdA; 2-oxoglutarate dehydrogenase E2 component (dihydrolipoamide succinyltransferase): sucB (BTI_2306).
- L-Glutamate <=> 2-Oxoglutarate. 2 L-Glutamate + NADP+ <=> L-Glutamine + 2-Oxoglutarate + NADPH + H+ (R00114, EC 1.4.1.13). Catalysed by glutamate synthase (NADPH) large chain: BTI_407; glutamate synthase (NADPH) small chain: gltD (BTI_409).
- L-Glutamate <=> L-Glutamyl 5-phosphate. ATP + L-Glutamate <=> ADP + L-Glutamyl 5-phosphate (R00239, EC 2.7.2.11). Catalysed by glutamate 5-kinase: proB (BTI_606).
- L-Glutamate <=> N-Acetyl-L-glutamate. Acetyl-CoA + L-Glutamate <=> CoA + N-Acetyl-L-glutamate (R00259, EC 2.3.1.1). Catalysed by glutamate N-acetyltransferase / amino-acid N-acetyltransferase: argJ (BTI_591); amino-acid N-acetyltransferase: argA (BTI_1308).
- N-Acetyl-L-glutamate <=> N-Acetyl-L-glutamate 5-phosphate. ATP + N-Acetyl-L-glutamate <=> ADP + N-Acetyl-L-glutamate 5-phosphate (R02649, EC 2.7.2.8). Catalysed by acetylglutamate kinase: argB (BTI_3559).
- Uroporphyrinogen I <=> Coproporphyrinogen I. Uroporphyrinogen I <=> Coproporphyrinogen I + 4 CO2 (R04972, EC 4.1.1.37). Catalysed by uroporphyrinogen decarboxylase: hemE.
- Protoporphyrin <=> Magnesium protoporphyrin. ATP + Protoporphyrin + Magnesium cation + H2O <=> ADP + Orthophosphate + Magnesium protoporphyrin + 2 H+ (R03877, EC 6.6.1.1). Catalysed by magnesium chelatase subunit I: BTI_2049.
- Heme <=> Heme O. Heme + H2O + trans,trans-Farnesyl diphosphate <=> Heme O + Diphosphate (R07411, EC 2.5.1.141). Catalysed by heme o synthase: cyoE (BTI_3271).
- Heme O <=> Heme A. Heme O + H2O + 2 Acceptor <=> Heme A + 2 Reduced acceptor (R07412, EC 1.17.99.9). Catalysed by heme a synthase: BTI_3272.
- Heme <=> Biliverdin-IX-delta. Heme + 3 Reduced acceptor + 3 Oxygen <=> Biliverdin-IX-delta + CO + Fe2+ + 3 Acceptor + 3 H2O (R11816, EC 1.14.99.58). Catalysed by heme oxygenase (biliverdin-IX-beta and delta-forming): BTI_273.
- 3-Phospho-D-glycerate <=> 3-Phospho-D-glyceroyl phosphate. ATP + 3-Phospho-D-glycerate <=> ADP + 3-Phospho-D-glyceroyl phosphate (R01512, EC 2.7.2.3). Catalysed by phosphoglycerate kinase: BTI_3024.
- 3-Phospho-D-glycerate <=> 3-Phosphonooxypyruvate. 3-Phospho-D-glycerate + NAD+ <=> 3-Phosphonooxypyruvate + NADH + H+ (R01513, EC 1.1.1.95). Catalysed by D-3-phosphoglycerate dehydrogenase / 2-oxoglutarate reductase: serA (BTI_2589), BTI_3596.
- L-Serine <=> Pyruvate. L-Serine <=> Pyruvate + Ammonia (R00220, EC 4.3.1.17, 4.3.1.19). Catalysed by L-serine dehydratase: BTI_199, BTI_3876; threonine dehydratase: psdht (BTI_1535), ilvA (BTI_3155), ilvA (BTI_3766).
- L-Serine <=> O-Phospho-L-serine. O-Phospho-L-serine + H2O <=> L-Serine + Orthophosphate (R00582, EC 3.1.3.3). Catalysed by phosphoserine phosphatase: serB (BTI_1758).
- O-Phospho-L-serine <=> 3-Phosphonooxypyruvate. O-Phospho-L-serine + 2-Oxoglutarate <=> 3-Phosphonooxypyruvate + L-Glutamate (R04173, EC 2.6.1.52). Catalysed by phosphoserine aminotransferase: serC (BTI_1106).
- L-Cystathionine <=> L-Homocysteine. L-Cystathionine + H2O <=> L-Homocysteine + Ammonia + Pyruvate (R01286, EC 4.4.1.13). Catalysed by cysteine-S-conjugate beta-lyase: metC (BTI_1757).
- L-Homocysteine <=> L-Methionine. 5-Methyltetrahydrofolate + L-Homocysteine <=> Tetrahydrofolate + L-Methionine (R00946, EC 2.1.1.13). Catalysed by 5-methyltetrahydrofolate--homocysteine methyltransferase: BTI_3348, metH (BTI_3349).
- 2-(2'-Methylthio)ethylmalic acid <=> 3-(2'-Methylthio)ethylmalic acid (R08620, EC 4.2.1.170). Catalysed by 3-isopropylmalate/(R)-2-methylmalate dehydratase large subunit: leuC.
- 2-Oxo-5-methylthiopentanoic acid <=> Homomethionine. 2-Oxo-5-methylthiopentanoic acid + L-Amino acid <=> Homomethionine + 2-Oxo acid (R08622, EC 2.6.1.-). Catalysed by branched-chain amino acid aminotransferase: ilvE.
- L-Homocysteine <=> L-Methionine. 5-Methyltetrahydropteroyltri-L-glutamate + L-Homocysteine <=> Tetrahydropteroyltri-L-glutamate + L-Methionine (R04405, EC 2.1.1.14). Catalysed by 5-methyltetrahydropteroyltriglutamate--homocysteine methyltransferase: metE (BTI_1064).
- D-Glycerate <=> 2-Phospho-D-glycerate. D-Glycerate + ATP <=> 2-Phospho-D-glycerate + ADP (R08572, EC 2.7.1.165). Catalysed by glycerate 2-kinase: BTI_1609, BTI_4662.
- 2-Phospho-D-glycerate <=> Phosphoenolpyruvate. 2-Phospho-D-glycerate <=> Phosphoenolpyruvate + H2O (R00658, EC 4.2.1.11). Catalysed by enolase 1/2/3: eno (BTI_1367).
- 2-Phospho-D-glycerate <=> 3-Phospho-D-glycerate (R01518, EC 5.4.2.11). Catalysed by 2,3-bisphosphoglycerate-dependent phosphoglycerate mutase: gpmA (BTI_3290); 2,3-bisphosphoglycerate-dependent phosphoglycerate mutase: BTI_702.
- Ammonia <=> Carbamoyl phosphate. ATP + Ammonia + HCO3- <=> ADP + Carbamoyl phosphate + H2O (R00150, EC 2.7.2.2). Catalysed by carbamate kinase: arcC (BTI_2020).
- Ammonia <=> L-Glutamine. L-Glutamine + H2O <=> L-Glutamate + Ammonia (R00256, EC 3.5.1.2, 6.3.5.5). Catalysed by glutaminase: glsA (BTI_5442); carbamoyl-phosphate synthase large subunit: carB; carbamoyl-phosphate synthase small subunit: carA.
- L-Proline <=> (S)-1-Pyrroline-5-carboxylate. L-Proline + NAD+ <=> (S)-1-Pyrroline-5-carboxylate + NADH + H+ (R01248, EC 1.5.1.2). Catalysed by pyrroline-5-carboxylate reductase: proC (BTI_761).
- L-Proline <=> (S)-1-Pyrroline-5-carboxylate. L-Proline + NADP+ <=> (S)-1-Pyrroline-5-carboxylate + NADPH + H+ (R01251, EC 1.5.1.2). Catalysed by pyrroline-5-carboxylate reductase: proC.
- L-Proline <=> (S)-1-Pyrroline-5-carboxylate. L-Proline + Quinone <=> (S)-1-Pyrroline-5-carboxylate + Hydroquinone (R01253, EC 1.5.5.2). Catalysed by RHH-type transcriptional regulator, proline utilization regulon repressor / proline dehydrogenase / delta 1-pyrroline-5-carboxylate dehydrogenase: BTI_172.
- ATP + Glycerol <=> ADP + sn-Glycerol 3-phosphate (R00847, EC 2.7.1.30). Catalysed by glycerol kinase: glpK (BTI_3101).
- Links 1-Acylglycerol and Glycerol. 1-Acylglycerol + H2O <=> Glycerol + Fatty acid (R01351, EC 3.1.1.23). Catalysed by acylglycerol lipase: BTI_1121.
- Links D-Glyceraldehyde and D-Glycerate. D-Glyceraldehyde + NAD+ + H2O <=> D-Glycerate + NADH + H+ (R01752, EC 1.2.1.3). Catalysed by aldehyde dehydrogenase (NAD+): BTI_1765, BTI_2813.
- Links Triacylglycerol and 1,2-Diacyl-sn-glycerol. Triacylglycerol + H2O <=> 1,2-Diacyl-sn-glycerol + Fatty acid (R02250, EC 3.1.1.3). Catalysed by triacylglycerol lipase: lipA (BTI_4251), lip (BTI_4793).
- CDP-diacylglycerol <=> Phosphatidylserine. CDP-diacylglycerol + L-Serine <=> CMP + Phosphatidylserine (R01800, EC 2.7.8.8). Catalysed by CDP-diacylglycerol---serine O-phosphatidyltransferase: pssA (BTI_2648).
- Phosphatidylserine <=> Phosphatidylethanolamine. Phosphatidylserine <=> Phosphatidylethanolamine + CO2 (R02055, EC 4.1.1.65). Catalysed by phosphatidylserine decarboxylase: BTI_2649.
- Phosphatidate <=> CDP-diacylglycerol. CTP + Phosphatidate <=> Diphosphate + CDP-diacylglycerol (R01799, EC 2.7.7.41). Catalysed by phosphatidate cytidylyltransferase: BTI_1476.
- Phosphatidate <=> 1-Acyl-sn-glycerol 3-phosphate. Phosphatidate + CoA <=> 1-Acyl-sn-glycerol 3-phosphate + Acyl-CoA (R02241, EC 2.3.1.51). Catalysed by 1-acyl-sn-glycerol-3-phosphate acyltransferase: BTI_3123, BTI_913.
- Phosphatidylcholine <=> 1,2-Diacyl-sn-glycerol. Phosphatidylcholine + H2O <=> 1,2-Diacyl-sn-glycerol + Choline phosphate (R01312, EC 3.1.4.3). Catalysed by phospholipase C: BTI_1230, BTI_2274, BTI_3392, BTI_3808, BTI_4669, BTI_5583.
- 1,2-Diacyl-sn-glycerol <=> Phosphatidate. ATP + 1,2-Diacyl-sn-glycerol <=> ADP + Phosphatidate (R02240, EC 2.7.1.107). Catalysed by diacylglycerol kinase (ATP): BTI_2659.
- Phosphatidylethanolamine <=> 1,2-Diacyl-sn-glycerol. Phosphatidylethanolamine + H2O <=> 1,2-Diacyl-sn-glycerol + Ethanolamine phosphate (R02052, EC 3.1.4.3). Catalysed by phospholipase C: BTI_1230, BTI_2274, BTI_3392, BTI_3808, BTI_4669, BTI_5583.
- Phosphatidylethanolamine <=> Phosphatidyl-N-methylethanolamine. S-Adenosyl-L-methionine + Phosphatidylethanolamine <=> S-Adenosyl-L-homocysteine + Phosphatidyl-N-methylethanolamine (R02056, EC 2.1.1.17). Catalysed by phosphatidylethanolamine/phosphatidyl-N-methylethanolamine N-methyltransferase: BTI_1084.
- Phosphatidyl-N-methylethanolamine <=> Phosphatidyl-N-dimethylethanolamine. S-Adenosyl-L-methionine + Phosphatidyl-N-methylethanolamine <=> S-Adenosyl-L-homocysteine + Phosphatidyl-N-dimethylethanolamine (R03424, EC 2.1.1.71). Catalysed by phosphatidylethanolamine/phosphatidyl-N-methylethanolamine N-methyltransferase: BTI_1084.
- Phosphatidyl-N-dimethylethanolamine <=> Phosphatidylcholine. S-Adenosyl-L-methionine + Phosphatidyl-N-dimethylethanolamine <=> S-Adenosyl-L-homocysteine + Phosphatidylcholine (R01320, EC 2.1.1.71). Catalysed by phosphatidylethanolamine/phosphatidyl-N-methylethanolamine N-methyltransferase: BTI_1084.
